Toluene degradation in an organism or community that the file does not name
Subsystem of 2023-04-19_First_EC_model (eljungqvist/eciGEL), a genome-scale metabolic model of an organism or community that the file does not name. It holds 13 reactions and 6 genes.
The model file names no subsystems; reactions are grouped by the subsystem or pathway that their identifiers have in BiGG, VMH, KEGG or MetaCyc, so a group may be only a fragment of its pathway.

reaction | equation | compartment | EC | gene rule | PMID
R01293: 4-hydroxybenzaldehyde:NAD+ oxidoreductase | H2O + NAD+ + 4-Hydroxybenzaldehyde → NADH + 2 H+ + 4-Hydroxybenzoate | cytosol | 1.2.1.28, 1.2.1.64 | G_IB49_05715 | -
R01294: 4-hydroxybenzaldehyde:NADP+ oxidoreductase | H2O + NADP+ + 4-Hydroxybenzaldehyde → NADPH + 2 H+ + 4-Hydroxybenzoate | cytosol | 1.2.1.7, 1.2.1.96 | G_IB49_01455 | -
R01419: Benzaldehyde:NAD+ oxidoreductase | H2O + NAD+ + Benzaldehyde → NADH + 2 H+ + Benzoate | cytosol | 1.2.1.28 | G_IB49_05715 | -
R05300: 4-Methylmuconolactone lyase (decyclizing) | 4-Methylmuconolactone → H+ + 3-Methyl-cis,cis-hexadienedioate | cytosol | 5.5.1.1 | G_IB49_09890 | -
R09229: muconate cycloisomerase | H+ + 3-Methyl-cis,cis-hexadienedioate → 3-Methylmuconolactone | cytosol | 5.5.1.1 | G_IB49_09890 | -
R09229_REV: muconate cycloisomerase (reversible) | 3-Methylmuconolactone → H+ + 3-Methyl-cis,cis-hexadienedioate | cytosol | 5.5.1.1 | G_IB49_09890 | -
R07667: 3-hydroxybenzaldehyde:NAD+ oxidoreductase | H2O + NAD+ + 3-Hydroxybenzaldehyde → NADH + 2 H+ + 3-Hydroxybenzoate | cytosol | 1.2.1.28, 1.2.1.64 | G_IB49_05715 | -
R05575: (3S)-3-Hydroxyacyl-CoA:NAD+ oxidoreductase | NAD+ + (Hydroxymethylphenyl)succinyl-CoA → NADH + H+ + Benzoylsuccinyl-CoA | cytosol | 1.1.1.35 | G_IB49_00240 | -
R05575_REV: (3S)-3-Hydroxyacyl-CoA:NAD+ oxidoreductase (reversible) | NADH + H+ + Benzoylsuccinyl-CoA → NAD+ + (Hydroxymethylphenyl)succinyl-CoA | cytosol | 1.1.1.35 | G_IB49_00240 | -
R05599_REV: (reversible) | (Hydroxymethylphenyl)succinyl-CoA → H2O + E-Phenylitaconyl-CoA | cytosol | 4.2.1.- | G_IB49_18375 | -
R05584_REV: (R)-benzylsuccinyl-CoA:electron transfer flavoprotein oxidoreductase (reversible) | 2 Reduced electron-transferring flavoprotein + E-Phenylitaconyl-CoA → 2 H+ + 2 Electron-transferring flavoprotein + Benzylsuccinyl-CoA | cytosol | 1.3.8.3 | G_IB49_00235 | -
R05584: (R)-benzylsuccinyl-CoA:electron transfer flavoprotein oxidoreductase | 2 H+ + 2 Electron-transferring flavoprotein + Benzylsuccinyl-CoA → 2 Reduced electron-transferring flavoprotein + E-Phenylitaconyl-CoA | cytosol | 1.3.8.3 | G_IB49_00235 | -
R05599: rxn03878 | H2O + E-Phenylitaconyl-CoA → (Hydroxymethylphenyl)succinyl-CoA | cytosol | 4.2.1.- | G_IB49_18375 | -

Genes: G_IB49_05715, G_IB49_01455, G_IB49_09890, G_IB49_00240, G_IB49_00235, G_IB49_18375